A KEGG organism pathway
Organism: Mycolicibacterium arabiense (Prokaryotes > Bacteria > Actinomycetota > Mycolicibacterium) (part 4 of 9)
Derived from the reference map by orthology, which does not show that the pathway is active here.

Reaction sequence 47:
2) [Lipoyl-carrier protein E2]-N6-octanoyl-L-lysine <=> Enzyme N6-(dihydrolipoyl)lysine. [Lipoyl-carrier protein E2]-N6-octanoyl-L-lysine + [Fe-S] cluster scaffold protein carrying a [4Fe-4S]2+ cluster + 2 S-Adenosyl-L-methionine + 2 Reduced [2Fe-2S] ferredoxin + 8 H+ <=> Enzyme N6-(dihydrolipoyl)lysine + [Fe-S] cluster scaffold protein + 2 Hydrogen sulfide + 4 Fe2+ + 2 L-Methionine + 2 5'-Deoxyadenosine + 2 Oxidized [2Fe-2S] ferredoxin (R12423, EC 2.8.1.8). Catalysed by lipoyl synthase: lipA (MARA_04800).
3) From the substrate of step 1: Octanoyl-[acp] <=> [Glycine cleavage system H]-N6-octanoyl-L-lysine. Octanoyl-[acp] + Glycine cleavage system H <=> [Glycine cleavage system H]-N6-octanoyl-L-lysine + Acyl-carrier protein (R12428, EC 2.3.1.181). Catalysed by lipoyl(octanoyl) transferase: lipB.
4) [Glycine cleavage system H]-N6-octanoyl-L-lysine <=> Dihydrolipoylprotein. [Glycine cleavage system H]-N6-octanoyl-L-lysine + [Fe-S] cluster scaffold protein carrying a [4Fe-4S]2+ cluster + 2 S-Adenosyl-L-methionine + 2 Reduced [2Fe-2S] ferredoxin + 8 H+ <=> Dihydrolipoylprotein + [Fe-S] cluster scaffold protein + 2 Hydrogen sulfide + 4 Fe2+ + 2 L-Methionine + 2 5'-Deoxyadenosine + 2 Oxidized [2Fe-2S] ferredoxin (R12424, EC 2.8.1.8). Catalysed by lipoyl synthase: lipA.

Reaction sequence 48:
1) L-Ornithine <=> L-Glutamate 5-semialdehyde. L-Ornithine + 2-Oxoglutarate <=> L-Glutamate 5-semialdehyde + L-Glutamate (R00667, EC 2.6.1.13). Catalysed by ornithine--oxo-acid transaminase: rocD (MARA_27960).
2) L-Glutamate 5-semialdehyde <=> (S)-1-Pyrroline-5-carboxylate. L-Glutamate 5-semialdehyde <=> (S)-1-Pyrroline-5-carboxylate + H2O (R03314). Non-enzymatic.
3) (S)-1-Pyrroline-5-carboxylate <=> L-Proline. L-Proline + NAD+ <=> (S)-1-Pyrroline-5-carboxylate + NADH + H+ (R01248, EC 1.5.1.2). Catalysed by pyrroline-5-carboxylate reductase: proC (MARA_31280). Alternatively: L-Proline + NADP+ <=> (S)-1-Pyrroline-5-carboxylate + NADPH + H+ (R01251, EC 1.5.1.2). Catalysed by pyrroline-5-carboxylate reductase: proC.
4) L-Proline <=> (S)-1-Pyrroline-5-carboxylate. L-Proline + Quinone <=> (S)-1-Pyrroline-5-carboxylate + Hydroquinone (R01253, EC 1.5.5.2). Catalysed by proline dehydrogenase: MARA_55170.

Reaction sequence 49:
1) GMP <=> Guanosine. GMP + H2O <=> Guanosine + Orthophosphate (R01227, EC 3.1.3.5). Catalysed by 5'-nucleotidase: MARA_18640.
2) Guanosine <=> Guanine. Guanosine + Orthophosphate <=> Guanine + alpha-D-Ribose 1-phosphate (R02147, EC 2.4.2.1). Catalysed by purine-nucleoside phosphorylase: punA; purine-nucleoside/S-methyl-5'-thioadenosine phosphorylase / adenosine deaminase: MARA_05430.
3) Guanine <=> Xanthine. Guanine + H2O <=> Xanthine + Ammonia (R01676, EC 3.5.4.3). Catalysed by guanine deaminase: MARA_39190.
4) Xanthine <=> Urate. Reaction R02103 (MARA_10750, MARA_29660, MARA_41690, MARA_10770, MARA_29650, MARA_41680, MARA_10760, MARA_29640, MARA_41670), as in step 1 of reaction sequence 23.

Reaction sequence 50:
1) 3-Phospho-D-glycerate <=> 3-Phosphonooxypyruvate. 3-Phospho-D-glycerate + NAD+ <=> 3-Phosphonooxypyruvate + NADH + H+ (R01513, EC 1.1.1.95). Catalysed by D-3-phosphoglycerate dehydrogenase / 2-oxoglutarate reductase: serA_1 (MARA_19410), MARA_29320.
2) 3-Phosphonooxypyruvate <=> O-Phospho-L-serine. O-Phospho-L-serine + 2-Oxoglutarate <=> 3-Phosphonooxypyruvate + L-Glutamate (R04173, EC 2.6.1.52). Catalysed by phosphoserine aminotransferase: serC (MARA_50520).
3) O-Phospho-L-serine <=> L-Serine. O-Phospho-L-serine + H2O <=> L-Serine + Orthophosphate (R00582, EC 3.1.3.3). Catalysed by phosphoserine phosphatase: serB (MARA_20020).

Reaction sequence 51:
1) Dimethylallyl diphosphate + Isopentenyl diphosphate <=> Geranyl diphosphate. Dimethylallyl diphosphate + Isopentenyl diphosphate <=> Diphosphate + Geranyl diphosphate (R01658, EC 2.5.1.1). Catalysed by geranylgeranyl diphosphate synthase, type I: MARA_05270.
2) Geranyl diphosphate + Isopentenyl diphosphate <=> trans,trans-Farnesyl diphosphate. Geranyl diphosphate + Isopentenyl diphosphate <=> Diphosphate + trans,trans-Farnesyl diphosphate (R02003, EC 2.5.1.10). Catalysed by geranylgeranyl diphosphate synthase, type I: MARA_05270.
3) trans,trans-Farnesyl diphosphate + Isopentenyl diphosphate <=> Geranylgeranyl diphosphate. trans,trans-Farnesyl diphosphate + Isopentenyl diphosphate <=> Diphosphate + Geranylgeranyl diphosphate (R02061, EC 2.5.1.29). Catalysed by geranylgeranyl diphosphate synthase, type I: MARA_05270.

Reaction sequence 52:
1) L-Glutamate <=> L-Glutamyl 5-phosphate. ATP + L-Glutamate <=> ADP + L-Glutamyl 5-phosphate (R00239, EC 2.7.2.11). Catalysed by glutamate 5-kinase: proB (MARA_59820).
2) L-Glutamyl 5-phosphate <=> L-Glutamate 5-semialdehyde. L-Glutamate 5-semialdehyde + Orthophosphate + NADP+ <=> L-Glutamyl 5-phosphate + NADPH + H+ (R03313, EC 1.2.1.41). Catalysed by glutamate-5-semialdehyde dehydrogenase: proA (MARA_59900).
3) L-Glutamate 5-semialdehyde <=> (S)-1-Pyrroline-5-carboxylate. L-Glutamate 5-semialdehyde <=> (S)-1-Pyrroline-5-carboxylate + H2O (R03314). Non-enzymatic.
4) (S)-1-Pyrroline-5-carboxylate <=> L-Proline. Reaction R01251 (proC), as in step 3 of reaction sequence 48.

Reaction sequence 53:
1) Propanoyl-CoA <=> (S)-Methylmalonyl-CoA. ATP + Propanoyl-CoA + HCO3- <=> ADP + Orthophosphate + (S)-Methylmalonyl-CoA (R01859, EC 6.4.1.3). Catalysed by acetyl-CoA/propionyl-CoA/long-chain acyl-CoA carboxylase, biotin carboxylase, biotin carboxyl carrier protein: MARA_24700; acetyl-CoA/propionyl-CoA carboxylase carboxyl transferase subunit: MARA_61330; propionyl-CoA/long-chain acyl-CoA carboxylase carboxyl transferase subunit: MARA_24630; acyl-CoA carboxylase epsilon subunit: MARA_24640.
2) (S)-Methylmalonyl-CoA <=> (R)-Methylmalonyl-CoA. (R)-Methylmalonyl-CoA <=> (S)-Methylmalonyl-CoA (R02765, EC 5.1.99.1). Catalysed by methylmalonyl-CoA/ethylmalonyl-CoA epimerase: MARA_48140, mce (MARA_57020).
3) (R)-Methylmalonyl-CoA <=> Succinyl-CoA (R00833, EC 5.4.99.2). Catalysed by methylmalonyl-CoA mutase: MARA_13150, mutA (MARA_13160); methylmalonyl-CoA mutase, N-terminal domain: MARA_57440; methylmalonyl-CoA mutase, C-terminal domain: MARA_57450.

Reaction sequence 54:
1) Pyruvate + Thiamin diphosphate => 2-(alpha-Hydroxyethyl)thiamine diphosphate. Pyruvate + Thiamin diphosphate <=> 2-(alpha-Hydroxyethyl)thiamine diphosphate + CO2 (R00014, EC 1.2.4.1, 2.2.1.6). Catalysed by pyruvate dehydrogenase E1 component: MARA_34510, aceE (MARA_61390); acetolactate synthase I/II/III large subunit: ilvB, MARA_20670, MARA_24960, MARA_40070, MARA_60930; acetolactate synthase I/III small subunit: ilvH.
2) 2-(alpha-Hydroxyethyl)thiamine diphosphate + Enzyme N6-(lipoyl)lysine <=> [Dihydrolipoyllysine-residue acetyltransferase] S-acetyldihydrolipoyllysine + Thiamin diphosphate (R03270, EC 1.2.4.1). Catalysed by pyruvate dehydrogenase E1 component: MARA_34510, aceE.
3) [Dihydrolipoyllysine-residue acetyltransferase] S-acetyldihydrolipoyllysine => Acetyl-CoA + Enzyme N6-(dihydrolipoyl)lysine. Acetyl-CoA + Enzyme N6-(dihydrolipoyl)lysine <=> CoA + [Dihydrolipoyllysine-residue acetyltransferase] S-acetyldihydrolipoyllysine (R02569, EC 2.3.1.12). Catalysed by pyruvate dehydrogenase E2 component (dihydrolipoyllysine-residue acetyltransferase): MARA_04830.
Alternative to steps 1-3: Pyruvate <=> Acetyl-CoA. Pyruvate + CoA + NAD+ <=> Acetyl-CoA + CO2 + NADH + H+ (R00209, EC 1.2.1.104). Catalysed by pyruvate dehydrogenase E1 component: MARA_34510, aceE; dihydrolipoyl dehydrogenase: lpdA; pyruvate dehydrogenase E2 component (dihydrolipoyllysine-residue acetyltransferase): MARA_04830. Alternatively: 2 Reduced ferredoxin + Acetyl-CoA + CO2 + 2 H+ <=> 2 Oxidized ferredoxin + Pyruvate + CoA (R01196, EC 1.2.7.11). Catalysed by 2-oxoglutarate/2-oxoacid ferredoxin oxidoreductase subunit alpha: MARA_59640; 2-oxoglutarate/2-oxoacid ferredoxin oxidoreductase subunit beta: MARA_59650.
4) Enzyme N6-(dihydrolipoyl)lysine <=> Enzyme N6-(lipoyl)lysine. Reaction R07618 (lpdA), as in step 6 of reaction sequence 3.

Reaction sequence 55:
1) Phosphatidate <=> CDP-diacylglycerol. CTP + Phosphatidate <=> Diphosphate + CDP-diacylglycerol (R01799, EC 2.7.7.41). Catalysed by phosphatidate cytidylyltransferase: cdsA (MARA_18190).
2) CDP-diacylglycerol <=> Phosphatidylserine. CDP-diacylglycerol + L-Serine <=> CMP + Phosphatidylserine (R01800, EC 2.7.8.8). Catalysed by CDP-diacylglycerol---serine O-phosphatidyltransferase: pssA (MARA_32060).
3) Phosphatidylserine <=> Phosphatidylethanolamine. Phosphatidylserine <=> Phosphatidylethanolamine + CO2 (R02055, EC 4.1.1.65). Catalysed by phosphatidylserine decarboxylase: psd (MARA_32050).

Reaction sequence 56:
1) D-Fructose 6-phosphate <=> D-Mannose 6-phosphate. D-Mannose 6-phosphate <=> D-Fructose 6-phosphate (R00772, EC 5.3.1.8). Catalysed by mannose-6-phosphate isomerase: MARA_16950, manA (MARA_24230).
2) D-Mannose 6-phosphate <=> D-Mannose 1-phosphate (R01818, EC 5.4.2.8). Catalysed by phosphomannomutase: manB (MARA_24250), MARA_25710.
3) D-Mannose 1-phosphate <=> GDP-mannose. GTP + D-Mannose 1-phosphate <=> Diphosphate + GDP-mannose (R00885, EC 2.7.7.13). Catalysed by mannose-1-phosphate guanylyltransferase: MARA_24320.

Reaction sequence 57:
1) L-Serine <=> O-Acetyl-L-serine. L-Serine + Acetyl-CoA <=> O-Acetyl-L-serine + CoA (R00586, EC 2.3.1.30). Catalysed by serine O-acetyltransferase: MARA_48150, cysE (MARA_48310).
2) O-Acetyl-L-serine + Hydrogen sulfide <=> L-Cysteine. O-Acetyl-L-serine + Hydrogen sulfide <=> L-Cysteine + Acetate (R00897, EC 2.5.1.47). Catalysed by cysteine synthase: MARA_46180.

Reaction sequence 58:
1) Acetyl-CoA <=> Acetyl phosphate. Acetyl-CoA + Orthophosphate <=> CoA + Acetyl phosphate (R00230, EC 2.3.1.8). Catalysed by phosphate acetyltransferase: pta (MARA_32550).
2) Acetyl phosphate <=> Acetate. ATP + Acetate <=> ADP + Acetyl phosphate (R00315, EC 2.7.2.1). Catalysed by acetate kinase: ackA (MARA_32540).

Reaction sequence 59:
1) GDP-mannose <=> GDP-4-dehydro-6-deoxy-D-mannose. GDP-mannose <=> GDP-4-dehydro-6-deoxy-D-mannose + H2O (R00888, EC 4.2.1.47). Catalysed by GDPmannose 4,6-dehydratase: gmd (MARA_24610), gmdA_1 (MARA_28410), gmdA_2 (MARA_48020).
2) GDP-4-dehydro-6-deoxy-D-mannose <=> GDP-L-fucose. GDP-L-fucose + NADP+ <=> GDP-4-dehydro-6-deoxy-D-mannose + NADPH + H+ (R05692, EC 1.1.1.271). Catalysed by GDP-L-fucose synthase: epiA_1 (MARA_28420), epiA_2 (MARA_48050).

Reaction sequence 60:
1) UDP-glucose <=> UDP-glucuronate. UDP-glucose + H2O + 2 NAD+ <=> UDP-glucuronate + 2 NADH + 2 H+ (R00286, EC 1.1.1.22). Catalysed by UDPglucose 6-dehydrogenase: MARA_13050, ugd (MARA_30620), MARA_33440.
2) UDP-glucuronate <=> UDP-D-galacturonate (R01385, EC 5.1.3.6). Catalysed by UDP-glucuronate 4-epimerase: MARA_17130.

Reaction sequence 61 (genes listed for only part of it):
1) Acetyl-CoA <=> Malonyl-CoA. Reaction R00742 (MARA_23710, MARA_24700, MARA_61330), as in step 1 of reaction sequence 44.
2) Malonyl-CoA + Acyl-carrier protein <=> Malonyl-[acyl-carrier protein]. Reaction R01626 (MARA_28260, fabD, MARA_58700), as in step 2 of reaction sequence 44.
3) Long-chain acyl-CoA + Malonyl-[acyl-carrier protein] => Long-chain 3-oxoacyl-[acyl-carrier protein]. Reaction R13257. No gene is listed for this step.
4) From the product of step 2: Long-chain acyl-[acyl-carrier protein] + Malonyl-[acyl-carrier protein] => Long-chain 3-oxoacyl-[acyl-carrier protein]. Long-chain acyl-[acyl-carrier protein] + Malonyl-[acyl-carrier protein] <=> Long-chain 3-oxoacyl-[acyl-carrier protein] + CO2 + Acyl-carrier protein (R13258, EC 2.3.1.293). Catalysed by meromycolic acid 3-oxoacyl-[acyl-carrier protein] synthase I: MARA_52190, MARA_61350.
5) Long-chain 3-oxoacyl-[acyl-carrier protein] => Long-chain (3R)-3-hydroxyacyl-[acyl-carrier protein]. Long-chain (3R)-3-hydroxyacyl-[acyl-carrier protein] + NADP+ <=> Long-chain 3-oxoacyl-[acyl-carrier protein] + NADPH + H+ (R13259, EC 1.1.1.-). Catalysed by meromycolic acid 3-oxoacyl-[acyl-carrier protein] reductase: fabG_4 (MARA_13240).
6) Long-chain (3R)-3-hydroxyacyl-[acyl-carrier protein] => Long-chain trans-2-enoyl-[acyl-carrier protein]. Long-chain (3R)-3-hydroxyacyl-[acyl-carrier protein] <=> Long-chain trans-2-enoyl-[acyl-carrier protein] + H2O (R13260, EC 4.2.1.-). Catalysed by meromycolic acid (3R)-3-hydroxyacyl-[acyl-carrier protein] dehydratase HadA: MARA_28770; meromycolic acid (3R)-3-hydroxyacyl-[acyl-carrier protein] dehydratase HadB: MARA_28760; meromycolic acid (3R)-3-hydroxyacyl-[acyl-carrier protein] dehydratase HadAB: MARA_37900.
7) Long-chain trans-2-enoyl-[acyl-carrier protein] => Long-chain acyl-[acyl-carrier protein]. Long-chain acyl-[acyl-carrier protein] + NAD+ <=> Long-chain trans-2-enoyl-[acyl-carrier protein] + NADH + H+ (R13261, EC 1.3.1.118). Catalysed by meromycolic acid enoyl-[acyl-carrier protein] reductase: inhA (MARA_13230).
8) From the product of step 2: Very-long-chain acyl-[acyl-carrier protein] + Malonyl-[acyl-carrier protein] => Very-long-chain 3-oxoacyl-[acyl-carrier protein]. Very-long-chain acyl-[acyl-carrier protein] + Malonyl-[acyl-carrier protein] <=> Very-long-chain 3-oxoacyl-[acyl-carrier protein] + CO2 + Acyl-carrier protein (R13262, EC 2.3.1.293). Catalysed by meromycolic acid 3-oxoacyl-[acyl-carrier protein] synthase I: MARA_52190, MARA_61350.
9) Very-long-chain 3-oxoacyl-[acyl-carrier protein] => Very-long-chain (3R)-3-hydroxyacyl-[acyl-carrier protein]. Very-long-chain (3R)-3-hydroxyacyl-[acyl-carrier protein] + NADP+ <=> Very-long-chain 3-oxoacyl-[acyl-carrier protein] + NADPH + H+ (R13263, EC 1.1.1.-). Catalysed by meromycolic acid 3-oxoacyl-[acyl-carrier protein] reductase: fabG_4.
10) Very-long-chain (3R)-3-hydroxyacyl-[acyl-carrier protein] => Very-long-chain trans-2-enoyl-[acyl-carrier protein]. Very-long-chain (3R)-3-hydroxyacyl-[acyl-carrier protein] <=> Very-long-chain trans-2-enoyl-[acyl-carrier protein] + H2O (R13264, EC 4.2.1.-). Catalysed by meromycolic acid (3R)-3-hydroxyacyl-[acyl-carrier protein] dehydratase HadA: MARA_28770; meromycolic acid (3R)-3-hydroxyacyl-[acyl-carrier protein] dehydratase HadB: MARA_28760; meromycolic acid (3R)-3-hydroxyacyl-[acyl-carrier protein] dehydratase HadAB: MARA_37900.
11) Very-long-chain trans-2-enoyl-[acyl-carrier protein] => Very-long-chain acyl-[acyl-carrier protein]. Very-long-chain acyl-[acyl-carrier protein] + NAD+ <=> Very-long-chain trans-2-enoyl-[acyl-carrier protein] + NADH + H+ (R13265, EC 1.3.1.118). Catalysed by meromycolic acid enoyl-[acyl-carrier protein] reductase: inhA.
12) From the product of step 2: Ultra-long-chain mono-unsaturated acyl-[acyl-carrier protein] + Malonyl-[acyl-carrier protein] <=> Ultra-long-chain mono-unsaturated 3-oxo-fatty acyl-[acyl-carrier protein]. Ultra-long-chain mono-unsaturated acyl-[acyl-carrier protein] + Malonyl-[acyl-carrier protein] <=> Ultra-long-chain mono-unsaturated 3-oxo-fatty acyl-[acyl-carrier protein] + CO2 + Acyl-carrier protein (R13266, EC 2.3.1.293). Catalysed by meromycolic acid 3-oxoacyl-[acyl-carrier protein] synthase I: MARA_52190, MARA_61350.
13) Ultra-long-chain mono-unsaturated 3-oxo-fatty acyl-[acyl-carrier protein] <=> Ultra-long-chain mono-unsaturated (3R)-3-hydroxyacyl-[acyl-carrier protein]. Ultra-long-chain mono-unsaturated (3R)-3-hydroxyacyl-[acyl-carrier protein] + NADP+ <=> Ultra-long-chain mono-unsaturated 3-oxo-fatty acyl-[acyl-carrier protein] + NADPH + H+ (R13267, EC 1.1.1.-). Catalysed by meromycolic acid 3-oxoacyl-[acyl-carrier protein] reductase: fabG_4.
14) Ultra-long-chain mono-unsaturated (3R)-3-hydroxyacyl-[acyl-carrier protein] <=> Ultra-long-chain mono-unsaturated trans-2-enoyl-[acyl-carrier protein]. Ultra-long-chain mono-unsaturated (3R)-3-hydroxyacyl-[acyl-carrier protein] <=> Ultra-long-chain mono-unsaturated trans-2-enoyl-[acyl-carrier protein] + H2O (R13268, EC 4.2.1.-). Catalysed by meromycolic acid (3R)-3-hydroxyacyl-[acyl-carrier protein] dehydratase HadA: MARA_28770; meromycolic acid (3R)-3-hydroxyacyl-[acyl-carrier protein] dehydratase HadB: MARA_28760; meromycolic acid (3R)-3-hydroxyacyl-[acyl-carrier protein] dehydratase HadAB: MARA_37900.
15) Ultra-long-chain mono-unsaturated trans-2-enoyl-[acyl-carrier protein] <=> Ultra-long-chain mono-unsaturated acyl-[acyl-carrier protein]. Ultra-long-chain mono-unsaturated acyl-[acyl-carrier protein] + NAD+ <=> Ultra-long-chain mono-unsaturated trans-2-enoyl-[acyl-carrier protein] + NADH + H+ (R13269, EC 1.3.1.118). Catalysed by meromycolic acid enoyl-[acyl-carrier protein] reductase: inhA.
16) From the product of step 2: Ultra-long-chain di-unsaturated acyl-[acyl-carrier protein] + Malonyl-[acyl-carrier protein] <=> Ultra-long-chain di-unsaturated 3-oxo-fatty acyl-[acyl-carrier protein]. Ultra-long-chain di-unsaturated acyl-[acyl-carrier protein] + Malonyl-[acyl-carrier protein] <=> Ultra-long-chain di-unsaturated 3-oxo-fatty acyl-[acyl-carrier protein] + CO2 + Acyl-carrier protein (R13270, EC 2.3.1.294). Catalysed by meromycolic acid 3-oxoacyl-[acyl-carrier protein] synthase II: MARA_61340.
17) Ultra-long-chain di-unsaturated 3-oxo-fatty acyl-[acyl-carrier protein] <=> Ultra-long-chain di-unsaturated (3R)-3-hydroxyacyl-[acyl-carrier protein]. Ultra-long-chain di-unsaturated (3R)-3-hydroxyacyl-[acyl-carrier protein] + NADP+ <=> Ultra-long-chain di-unsaturated 3-oxo-fatty acyl-[acyl-carrier protein] + NADPH + H+ (R13271, EC 1.1.1.-). Catalysed by meromycolic acid 3-oxoacyl-[acyl-carrier protein] reductase: fabG_4.
18) Ultra-long-chain di-unsaturated (3R)-3-hydroxyacyl-[acyl-carrier protein] <=> Ultra-long-chain di-unsaturated trans-2-enoyl-[acyl-carrier protein]. Ultra-long-chain di-unsaturated (3R)-3-hydroxyacyl-[acyl-carrier protein] <=> Ultra-long-chain di-unsaturated trans-2-enoyl-[acyl-carrier protein] + H2O (R13272, EC 4.2.1.-). Catalysed by meromycolic acid (3R)-3-hydroxyacyl-[acyl-carrier protein] dehydratase HadB: MARA_28760; meromycolic acid (3R)-3-hydroxyacyl-[acyl-carrier protein] dehydratase HadC: MARA_28750; meromycolic acid (3R)-3-hydroxyacyl-[acyl-carrier protein] dehydratase HadD: MARA_31230.
19) Ultra-long-chain di-unsaturated trans-2-enoyl-[acyl-carrier protein] <=> Ultra-long-chain di-unsaturated acyl-[acyl-carrier protein]. Ultra-long-chain di-unsaturated acyl-[acyl-carrier protein] + NAD+ <=> Ultra-long-chain di-unsaturated trans-2-enoyl-[acyl-carrier protein] + NADH + H+ (R13273, EC 1.3.1.118). Catalysed by meromycolic acid enoyl-[acyl-carrier protein] reductase: inhA.

Reaction sequence 62 (genes listed for only part of it):
1) Acetyl-CoA <=> Pyruvate. Reaction R01196 (MARA_59640, MARA_59650), as in the alternative to steps 1-3 of reaction sequence 54.
2) Pyruvate <=> Phosphoenolpyruvate. ATP + Pyruvate + Orthophosphate <=> AMP + Phosphoenolpyruvate + Diphosphate (R00206, EC 2.7.9.1). Catalysed by pyruvate, orthophosphate dikinase: ppdK (MARA_37210).
3) Phosphoenolpyruvate <=> Oxaloacetate. Orthophosphate + Oxaloacetate <=> H2O + Phosphoenolpyruvate + CO2 (R00345, EC 4.1.1.31). Catalysed by phosphoenolpyruvate carboxylase: ppc (MARA_13630).
Alternative to steps 2-3: Pyruvate <=> Oxaloacetate. ATP + Pyruvate + HCO3- <=> ADP + Orthophosphate + Oxaloacetate (R00344, EC 6.4.1.1). Catalysed by pyruvate carboxylase: pyc (MARA_18990).
4) Oxaloacetate <=> (S)-Malate. Reaction R00342. No gene is listed for this step.
5) (S)-Malate <=> Fumarate. Reaction R01082 (MARA_00790, fumC), as in step 9 of reaction sequence 3.
6) Fumarate <=> Succinate. Reaction R02164 (sdhA_1, sdhA_2, sdhB, MARA_35210, sdhC, MARA_25820), as in step 8 of reaction sequence 3.
7) Succinate <=> Succinyl-CoA. Reaction R00405 (sucD, sucC), as in step 7 of reaction sequence 3.
8) Succinyl-CoA <=> 2-Oxoglutarate. Reaction R01197 (MARA_59640, MARA_59650), as in the alternative to steps 4-5 of reaction sequence 3.
9) 2-Oxoglutarate <=> Isocitrate. Reaction R00267 (MARA_26110), as in step 3 of reaction sequence 3.
10) Isocitrate <=> cis-Aconitate. Reaction R01900 (acnA), as in step 2 of reaction sequence 3.
11) cis-Aconitate <=> Citrate. Reaction R01325 (acnA), as in step 2 of reaction sequence 3.
12) Citrate <=> (3S)-Citryl-CoA. Reaction R01322. No gene is listed for this step.
13) (3S)-Citryl-CoA <=> Oxaloacetate + Acetyl-CoA. Reaction R00354. No gene is listed for this step.

Reaction sequence 63:
1) Uroporphyrinogen III <=> Precorrin 2. Reaction R03194 (cobA, hemD), as in step 6 of reaction sequence 16.
2) Precorrin 2 <=> Precorrin 3A. S-Adenosyl-L-methionine + Precorrin 2 <=> S-Adenosyl-L-homocysteine + Precorrin 3A + H+ (R03948, EC 2.1.1.130). Catalysed by precorrin-2 C20-methyltransferase / precorrin-3B C17-methyltransferase: MARA_06370.
3) Precorrin 3A <=> Precorrin 3B. Precorrin 3A + Oxygen + NADH + H+ <=> Precorrin 3B + NAD+ + H2O (R05217, EC 1.14.13.83). Catalysed by precorrin-3B synthase: cobG (MARA_06390).
4) Precorrin 3B <=> Precorrin 4. S-Adenosyl-L-methionine + Precorrin 3B <=> S-Adenosyl-L-homocysteine + Precorrin 4 (R05180, EC 2.1.1.131). Catalysed by precorrin-2 C20-methyltransferase / precorrin-3B C17-methyltransferase: MARA_06370.
5) Precorrin 4 <=> Precorrin 5. S-Adenosyl-L-methionine + Precorrin 4 <=> S-Adenosyl-L-homocysteine + Precorrin 5 (R05181, EC 2.1.1.133). Catalysed by precorrin-4/cobalt-precorrin-4 C11-methyltransferase: cobM (MARA_06300).
6) Precorrin 5 <=> Precorrin 6X. Precorrin 6X + Acetate + S-Adenosyl-L-homocysteine <=> Precorrin 5 + S-Adenosyl-L-methionine + H2O (R05219, EC 2.1.1.152). Catalysed by precorrin-6A synthase: cobF (MARA_51550).
7) Precorrin 6X <=> Precorrin 6Y. Precorrin 6Y + NADP+ <=> Precorrin 6X + NADPH + H+ (R05150, EC 1.3.1.54). Catalysed by precorrin-6A/cobalt-precorrin-6A reductase: cobK (MARA_06310).
8) Precorrin 6Y <=> Precorrin 8X. 2 S-Adenosyl-L-methionine + Precorrin 6Y <=> 2 S-Adenosyl-L-homocysteine + Precorrin 8X + CO2 (R05149, EC 2.1.1.132). Catalysed by precorrin-6B C5,15-methyltransferase / cobalt-precorrin-6B C5,C15-methyltransferase: cobL (MARA_06290).
9) Precorrin 8X <=> Hydrogenobyrinate (R05177, EC 5.4.99.61). Catalysed by precorrin-8X/cobalt-precorrin-8 methylmutase: cobH (MARA_06380).
10) Hydrogenobyrinate <=> Hydrogenobyrinate a,c diamide. Hydrogenobyrinate + 2 L-Glutamine + 2 ATP + 2 H2O <=> Hydrogenobyrinate a,c diamide + 2 Orthophosphate + 2 L-Glutamate + 2 ADP (R05224, EC 6.3.5.9). Catalysed by cobyrinic acid a,c-diamide synthase: cobB_1 (MARA_17620).
11) Hydrogenobyrinate a,c diamide <=> Cob(II)yrinate a,c diamide. Hydrogenobyrinate a,c diamide + Cobalt ion + ATP + H2O <=> Cob(II)yrinate a,c diamide + Orthophosphate + ADP + H+ (R05227, EC 6.6.1.2). Catalysed by cobaltochelatase CobN: cobN (MARA_06410).

Reaction sequence 64 (genes listed for only part of it):
1) L-Glutamate <=> L-Glutamyl-tRNA(Glu). tRNA(Glu) + L-Glutamate + ATP <=> L-Glutamyl-tRNA(Glu) + Diphosphate + AMP (R05578, EC 6.1.1.17). Catalysed by glutamyl-tRNA synthetase: gltX_1 (MARA_19340), gltX_2 (MARA_45250).
2) L-Glutamyl-tRNA(Glu) <=> (S)-4-Amino-5-oxopentanoate. Reaction R04109 (hemA), as in step 1 of reaction sequence 14.
3) (S)-4-Amino-5-oxopentanoate <=> 5-Aminolevulinate. Reaction R02272 (MARA_07040, hemL, MARA_31340), as in step 2 of reaction sequence 14.
4) 5-Aminolevulinate <=> Porphobilinogen. Reaction R00036 (hemB), as in step 3 of reaction sequence 14.
5) Porphobilinogen <=> Hydroxymethylbilane. Reaction R00084 (hemC), as in step 4 of reaction sequence 14.
6) Hydroxymethylbilane <=> Uroporphyrinogen III. Reaction R03165 (MARA_35110, hemD), as in step 5 of reaction sequence 14.
7) Uroporphyrinogen III <=> Coproporphyrinogen III. Reaction R03197 (hemE_1, hemE_2), as in step 6 of reaction sequence 14.
8) Coproporphyrinogen III <=> Protoporphyrinogen IX. Reaction R03220 or R06895. No gene is listed for this step.
9) Protoporphyrinogen IX <=> Protoporphyrin. Protoporphyrinogen IX + 3 Oxygen <=> Protoporphyrin + 3 Hydrogen peroxide (R03222, EC 1.3.3.4). Catalysed by protoporphyrinogen/coproporphyrinogen III oxidase: hemG_1, hemG_2.
10) Protoporphyrin <=> Heme. Protoporphyrin + Fe2+ <=> Heme + 2 H+ (R00310, EC 4.98.1.1). Catalysed by protoporphyrin/coproporphyrin ferrochelatase: hemH.

Reaction sequence 65 (genes listed for only part of it):
1) GTP <=> 2,5-Diamino-6-(5-phospho-D-ribosylamino)pyrimidin-4(3H)-one. GTP + 4 H2O <=> Formate + 2,5-Diamino-6-(5-phospho-D-ribosylamino)pyrimidin-4(3H)-one + 2 Orthophosphate (R00425, EC 3.5.4.25). Catalysed by 3,4-dihydroxy 2-butanone 4-phosphate synthase / GTP cyclohydrolase II: ribAB (MARA_13780).
2) 2,5-Diamino-6-(5-phospho-D-ribosylamino)pyrimidin-4(3H)-one <=> 5-Amino-6-(5'-phosphoribosylamino)uracil. 2,5-Diamino-6-(5-phospho-D-ribosylamino)pyrimidin-4(3H)-one + H2O <=> 5-Amino-6-(5'-phosphoribosylamino)uracil + Ammonia (R03459, EC 3.5.4.26). Catalysed by diaminohydroxyphosphoribosylaminopyrimidine deaminase / 5-amino-6-(5-phosphoribosylamino)uracil reductase: ribD (MARA_13830).
3) 5-Amino-6-(5'-phosphoribosylamino)uracil <=> 5-Amino-6-(5'-phospho-D-ribitylamino)uracil. 5-Amino-6-(5'-phospho-D-ribitylamino)uracil + NADP+ <=> 5-Amino-6-(5'-phosphoribosylamino)uracil + NADPH + H+ (R03458, EC 1.1.1.193). Catalysed by diaminohydroxyphosphoribosylaminopyrimidine deaminase / 5-amino-6-(5-phosphoribosylamino)uracil reductase: ribD.
4) 5-Amino-6-(5'-phospho-D-ribitylamino)uracil <=> 5-Amino-6-(1-D-ribitylamino)uracil. Reaction R07280. No gene is listed for this step.
5) New starting compound: D-Ribulose 5-phosphate <=> L-3,4-Dihydroxybutan-2-one 4-phosphate. D-Ribulose 5-phosphate <=> L-3,4-Dihydroxybutan-2-one 4-phosphate + Formate (R07281, EC 4.1.99.12). Catalysed by 3,4-dihydroxy 2-butanone 4-phosphate synthase / GTP cyclohydrolase II: ribAB.
6) 5-Amino-6-(1-D-ribitylamino)uracil + L-3,4-Dihydroxybutan-2-one 4-phosphate <=> 6,7-Dimethyl-8-(D-ribityl)lumazine. 5-Amino-6-(1-D-ribitylamino)uracil + L-3,4-Dihydroxybutan-2-one 4-phosphate <=> 6,7-Dimethyl-8-(D-ribityl)lumazine + 2 H2O + Orthophosphate (R04457, EC 2.5.1.78). Catalysed by 6,7-dimethyl-8-ribityllumazine synthase: ribE_1 (MARA_13770).
7) 6,7-Dimethyl-8-(D-ribityl)lumazine <=> Riboflavin. 2 6,7-Dimethyl-8-(D-ribityl)lumazine <=> Riboflavin + 5-Amino-6-(1-D-ribitylamino)uracil (R00066, EC 2.5.1.9). Catalysed by riboflavin synthase: ribE_2 (MARA_13790).
8) Riboflavin <=> FMN. ATP + Riboflavin <=> ADP + FMN (R00549, EC 2.7.1.26). Catalysed by riboflavin kinase / FMN adenylyltransferase: ribF (MARA_17250).
9) FMN <=> FAD. ATP + FMN <=> Diphosphate + FAD (R00161, EC 2.7.7.2). Catalysed by riboflavin kinase / FMN adenylyltransferase: ribF.

Reaction sequence 66 (genes listed for only part of it):
1) Chorismate <=> Isochorismate (R01717, EC 5.4.4.2). Catalysed by isochorismate synthase: MARA_23650.
2) Isochorismate <=> 2-Succinyl-5-enolpyruvyl-6-hydroxy-3-cyclohexene-1-carboxylate. Isochorismate + 2-Oxoglutarate <=> 2-Succinyl-5-enolpyruvyl-6-hydroxy-3-cyclohexene-1-carboxylate + CO2 (R08165, EC 2.2.1.9). Catalysed by 2-succinyl-5-enolpyruvyl-6-hydroxy-3-cyclohexene-1-carboxylate synthase: menD (MARA_30170).
3) 2-Succinyl-5-enolpyruvyl-6-hydroxy-3-cyclohexene-1-carboxylate <=> (1R,6R)-6-Hydroxy-2-succinylcyclohexa-2,4-diene-1-carboxylate. Reaction R08166. No gene is listed for this step.
4) (1R,6R)-6-Hydroxy-2-succinylcyclohexa-2,4-diene-1-carboxylate <=> 2-Succinylbenzoate. 2-Succinylbenzoate + H2O <=> (1R,6R)-6-Hydroxy-2-succinylcyclohexa-2,4-diene-1-carboxylate (R04031, EC 4.2.1.113). Catalysed by o-succinylbenzoate synthase: menC_1 (MARA_08380), menC_2 (MARA_30220).
5) 2-Succinylbenzoate <=> 2-Succinylbenzoyl-CoA. ATP + 2-Succinylbenzoate + CoA <=> AMP + Diphosphate + 2-Succinylbenzoyl-CoA (R04030, EC 6.2.1.26). Catalysed by o-succinylbenzoate---CoA ligase: MARA_30460.
6) 2-Succinylbenzoyl-CoA <=> 1,4-Dihydroxy-2-naphthoyl-CoA. 2-Succinylbenzoyl-CoA <=> 1,4-Dihydroxy-2-naphthoyl-CoA + H2O (R07263, EC 4.1.3.36). Catalysed by naphthoate synthase: menB (MARA_30340).
7) 1,4-Dihydroxy-2-naphthoyl-CoA <=> 1,4-Dihydroxy-2-naphthoate. 1,4-Dihydroxy-2-naphthoyl-CoA + H2O <=> 1,4-Dihydroxy-2-naphthoate + CoA (R07262, EC 3.1.2.28). Catalysed by 1,4-dihydroxy-2-naphthoyl-CoA hydrolase: MARA_09860.
8) 1,4-Dihydroxy-2-naphthoate + all-trans-Polyprenyl diphosphate <=> Demethylmenaquinol. all-trans-Polyprenyl diphosphate + 1,4-Dihydroxy-2-naphthoate <=> Demethylmenaquinol + Diphosphate + CO2 (R10757, EC 2.5.1.74). Catalysed by 1,4-dihydroxy-2-naphthoate polyprenyltransferase: menA (MARA_30970).
9) Demethylmenaquinol <=> Menaquinol. Demethylmenaquinol + S-Adenosyl-L-methionine <=> Menaquinol + S-Adenosyl-L-homocysteine (R09736, EC 2.1.1.163). Catalysed by demethylmenaquinone methyltransferase / 2-methoxy-6-polyprenyl-1,4-benzoquinol methylase: menG (MARA_30120).

Reaction sequence 67 (genes listed for only part of it):
1) L-Aspartate <=> 4-Phospho-L-aspartate. Reaction R00480 (ask), as in step 1 of reaction sequence 10.
2) 4-Phospho-L-aspartate <=> L-Aspartate 4-semialdehyde. Reaction R02291 (asd), as in step 2 of reaction sequence 10.
3) L-Aspartate 4-semialdehyde <=> L-Homoserine. Reaction R01773 (MARA_56670), as in step 3 of reaction sequence 21. Alternatively: Reaction R01775 (MARA_56670), as in step 3 of reaction sequence 21.
4) L-Homoserine <=> O-Succinyl-L-homoserine. Succinyl-CoA + L-Homoserine <=> CoA + O-Succinyl-L-homoserine (R01777, EC 2.3.1.46). Catalysed by homoserine O-acetyltransferase/O-succinyltransferase: metX (MARA_26130).
5) O-Succinyl-L-homoserine <=> L-Cystathionine. O-Succinyl-L-homoserine + L-Cysteine <=> L-Cystathionine + Succinate (R03260, EC 2.5.1.48). Catalysed by cystathionine gamma-synthase: MARA_54040.
6) From the product of step 3: L-Homoserine <=> O-Phospho-L-homoserine. Reaction R01771 (thrB), as in step 4 of reaction sequence 21.
7) O-Phospho-L-homoserine <=> L-Cystathionine. Reaction R13363. No gene is listed for this step.
8) L-Cystathionine <=> L-Homocysteine. Reaction R01286. No gene is listed for this step.
9) L-Homocysteine <=> L-Methionine. 5-Methyltetrahydrofolate + L-Homocysteine <=> Tetrahydrofolate + L-Methionine (R00946, EC 2.1.1.13). Catalysed by 5-methyltetrahydrofolate--homocysteine methyltransferase: MARA_05850.

Reaction sequence 68:
1) L-Leucine <=> 4-Methyl-2-oxopentanoate. L-Leucine + 2-Oxoglutarate <=> 4-Methyl-2-oxopentanoate + L-Glutamate (R01090, EC 2.6.1.42). Catalysed by branched-chain amino acid aminotransferase: ilvE, MARA_34430.

Name of this pathway: Metabolic pathways - Mycolicibacterium arabiense
KEGG pathway marz01100
